A KEGG organism pathway
Organism: Sporomusa termitida (Prokaryotes > Bacteria > other Bacillota > Sporomusa)
The steps and any description are KEGG's general ones. This genome's genes are matched to them by orthology.

## Reactions
* Nitrogen => Ammonia. 16 ATP + Nitrogen + 8 Reduced ferredoxin + 8 H+ + 16 H2O <=> 16 Orthophosphate + 16 ADP + 8 Oxidized ferredoxin + 2 Ammonia + Hydrogen (R05185, EC 1.18.6.1). Catalysed by nitrogenase delta subunit: anfG (SPTER_11590); nitrogenase molybdenum-iron protein alpha chain: nifD_1 (SPTER_05290), bchN_1 (SPTER_05380), bchB_3 (SPTER_05600), nifD_2 (SPTER_05770), bchN_2 (SPTER_05800), bchN_3 (SPTER_06310), anfD (SPTER_11580), bchB_6 (SPTER_25470), nifD_4 (SPTER_42630); nitrogenase iron protein NifH: nifH1_1 (SPTER_03570), nifH1_2 (SPTER_06460), nifH1_3 (SPTER_11570), nifH1_4 (SPTER_41130), nifH1_5 (SPTER_42660), nifH1_6 (SPTER_48950); nitrogenase molybdenum-iron protein beta chain: chlB (SPTER_05300), nifK_1 (SPTER_05370), nifK_2 (SPTER_05610), anfK_1 (SPTER_05760), nifK_3 (SPTER_05810), bchB_4 (SPTER_06320), anfK_2 (SPTER_11600), nifK_5 (SPTER_42620).

This pathway is Nitrogen cycle - Sporomusa termitida.
KEGG pathway sted01310
Class: Pathway map

## Modules complete in this genome
* Nitrogen fixation, nitrogen => ammonia (M00175)
